Generated by homology with MetaCyc database (JunGeng/Microbiota-D3): Bifidobacterium shunt
Organism: Eubacterium ventriosum ATCC 27560
12 reactions and 15 genes.

- (S)-lactate + NAD+ <-> NADH + H+ + pyruvate in the system. L-lactate dehydrogenase (EC 1.1.1.27), encoded by NQ558_RS06545 [WP_005363661.1].
- ATP + D-Glucose -> ADP + D-glucose-6-phosphate + H+ in the system. glucokinase;alpha-D-glucopyranose 6-kinase;ATP:D-glucose 6-phosphotransferase;hexokinase (EC 2.7.1.1, 2.7.1.2), encoded by NQ558_RS05350 [WP_005358910.1] or NQ558_RS12705 [WP_005362144.1].
- D-glucose-6-phosphate <-> beta-D-fructofuranose 6-phosphate in the system. phosphohexose isomerase;phosphoglucose isomerase;glucose-6-phosphate isomerase;Glucose-6-phosphate isomerase;glucose 6-phosphate isomerase (EC 5.3.1.9), encoded by NQ558_RS02690 [WP_005361361.1].
- D-glyceraldehyde 3-phosphate + NAD+ + phosphate <-> 3-phospho-D-glyceroyl-phosphate + NADH + H+ in the system. glyceraldehyde-3-phosphate dehydrogenase;NAD-dependent glyceraldehyde-3-phosphate dehydrogenase;NAD+-dependent glyceraldehyde-3-phosphate dehydrogenase;glyceraldehyde 3-phosphate dehydrogenase (EC 1.2.1.12), encoded by gap [WP_005363858.1].
- ATP + 3-phospho-D-glycerate <-> ADP + 3-phospho-D-glyceroyl-phosphate in the system. phosphoglycerate kinase;3-phosphoglycerate kinase (EC 2.7.2.3), encoded by NQ558_RS06985 [WP_005363860.1].
- acetate + ATP <-> acetyl phosphate + ADP in the system. acetate kinase (EC 2.7.2.1), encoded by NQ558_RS08295 [WP_005362748.1].
- 2-phospho-D-glycerate <-> 3-phospho-D-glycerate in the system. 2,3-bisphosphoglycerate-independent phosphoglycerate mutase;2,3-bisphosphoglycerate-dependent phosphoglycerate mutase;cofactor-independent phosphoglycerate mutase (EC 5.4.2.12), encoded by gpmI [WP_005363866.1] or NQ558_RS10675 [WP_040446338.1].
- 2-phospho-D-glycerate <-> phosphoenolpyruvate + H2O in the system. enolase;phosphoglycerate enolase;phosphopyruvate hydratase (EC 4.2.1.11), encoded by eno [WP_005363870.1] or eno [WP_005363919.1].
- ADP + phosphoenolpyruvate + H+ -> ATP + pyruvate in the system. pyruvate kinase (EC 2.7.1.40), encoded by pyk [WP_005362100.1].
- Sedoheptulose7-phosphate + D-glyceraldehyde 3-phosphate <-> ribose-5-phosphate + D-xylulose 5-phosphate in the system. transketolase;sedoheptulose-7-phosphate:D-glyceraldehyde-3-phosphate glycoaldehyde transferase (EC 2.2.1.1), encoded by NQ558_RS05450 [WP_005358882.1] or NQ558_RS12665 [WP_005362125.1].
- ribose-5-phosphate <-> D-ribulose 5-phosphate in the system. ribose-5-phosphate isomerase;ribose-5-phosphate isomerase A;ribose 5-phosphate isomerase (EC 5.3.1.6), encoded by rpiB [WP_005361311.1] or rpiB [WP_005362515.1].
- D-ribulose 5-phosphate <-> D-xylulose 5-phosphate in the system. ribulose-phosphate 3-epimerase;ribulose phosphate 3-epimerase;pentose-5-phosphate 3-epimerase (EC 5.1.3.1), encoded by rpe [WP_005360748.1].